One subsystem of JX_bin_29_pep (JianfengLiu1/Biohydrogen_GEMs_iMeta), a genome-scale metabolic model of an organism or community that the file does not name: 10 reactions and 3 genes.
The model file names no subsystems; reactions are grouped by the subsystem or pathway that their identifiers have in BiGG, VMH, KEGG or MetaCyc, so a group may be only a fragment of its pathway.

reaction | equation | compartment | EC | gene rule | PMID
L-arginine transport via ABC system | L-Arginine [extracellular space] + ATP [cytosol] + H2O [cytosol] → ADP [cytosol] + L-Arginine [cytosol] + H+ [cytosol] + Phosphate [cytosol] | several | 3.6.3.21 | JX_bin_29_GM000065 or JX_bin_29_GM000939 | -
L-asparagine transport via ABC system | L-Asparagine [extracellular space] + ATP [cytosol] + H2O [cytosol] → ADP [cytosol] + L-Asparagine [cytosol] + H+ [cytosol] + Phosphate [cytosol] | several | - | JX_bin_29_GM000939 | -
Glycine transport via ABC system | ATP [cytosol] + Glycine [extracellular space] + H2O [cytosol] → ADP [cytosol] + Glycine [cytosol] + H+ [cytosol] + Phosphate [cytosol] | several | - | JX_bin_29_GM000939 | -
L-lysine transport via ABC system | ATP [cytosol] + H2O [cytosol] + L-Lysine [extracellular space] → ADP [cytosol] + H+ [cytosol] + L-Lysine [cytosol] + Phosphate [cytosol] | several | 3.6.3.21 | JX_bin_29_GM000939 | -
NAabc | ATP [cytosol] + H2O [cytosol] + Sodium [extracellular space] → ADP [cytosol] + H+ [cytosol] + Sodium [cytosol] + Phosphate [cytosol] | several | - | JX_bin_29_GM000270 or JX_bin_29_GM000939 | -
PHEabc | ATP [cytosol] + H2O [cytosol] + L-Phenylalanine [extracellular space] → ADP [cytosol] + H+ [cytosol] + L-Phenylalanine [cytosol] + Phosphate [cytosol] | several | - | JX_bin_29_GM000939 | -
L-serine transport via ABC system | ATP [cytosol] + H2O [cytosol] + L-Serine [extracellular space] → ADP [cytosol] + H+ [cytosol] + Phosphate [cytosol] + L-Serine [cytosol] | several | - | JX_bin_29_GM000939 | -
L-threonine transport via ABC system | ATP [cytosol] + H2O [cytosol] + L-Threonine [extracellular space] → ADP [cytosol] + H+ [cytosol] + Phosphate [cytosol] + L-Threonine [cytosol] | several | - | JX_bin_29_GM000939 | -
TRPabc | ATP [cytosol] + H2O [cytosol] + L-Tryptophan [extracellular space] → ADP [cytosol] + H+ [cytosol] + Phosphate [cytosol] + L-Tryptophan [cytosol] | several | - | JX_bin_29_GM000939 | -
TYRabc | ATP [cytosol] + H2O [cytosol] + L-Tyrosine [extracellular space] → ADP [cytosol] + H+ [cytosol] + Phosphate [cytosol] + L-Tyrosine [cytosol] | several | - | JX_bin_29_GM000939 | -

Subsystem: ATP-driven transport